Cofactor and Prosthetic Group Biosynthesis in Escherichia coli str. K-12 substr. MG1655 (part 1 of 2)
Subsystem of succinateaerobicNH4 (SBRG/MetPath), a genome-scale metabolic model of Escherichia coli str. K-12 substr. MG1655. It holds 219 reactions and 179 genes.

- Apoprotein + Coenzyme A → Acyl carrier protein + H+ + Adenosine 3',5'-bisphosphate in the cytosol. Acyl-carrier protein synthase (EC 2.7.8.7), encoded by acpT or acpS.
- Chorismate + L-Glutamine → 4-amino-4-deoxychorismate + L-Glutamate in the cytosol. 4-amino-4-deoxychorismate synthase (EC 2.6.1.85), encoded by pabA and pabB.
- 4-amino-4-deoxychorismate → 4-Aminobenzoate + H+ + Pyruvate in the cytosol. 4-aminobenzoate synthase (EC 4.1.3.38), encoded by pabC.
- 4-Aminobenzoate + 6-hydroxymethyl-dihydropterin pyrophosphate → Dihydropteroate + Diphosphate in the cytosol. Dihydropteroate synthase (EC 2.5.1.15), encoded by folP.
- ATP + Dihydropteroate + L-Glutamate → ADP + 7,8-Dihydrofolate + H+ + Phosphate in the cytosol. Dihydrofolate synthase (EC 6.3.2.12, 6.3.2.17), encoded by folC.
- 7,8-Dihydrofolate + H+ + Nicotinamide adenine dinucleotide phosphate - reduced ⇌ Nicotinamide adenine dinucleotide phosphate + 5,6,7,8-Tetrahydrofolate in the cytosol. Dihydrofolate reductase (EC 1.5.1.3), encoded by folM or folA.
- Glyceraldehyde 3-phosphate + H+ + Pyruvate → CO2 + 1-deoxy-D-xylulose 5-phosphate in the cytosol. 1-deoxy-D-xylulose 5-phosphate synthase (EC 2.2.1.7), encoded by dxs.
- 1-deoxy-D-xylulose 5-phosphate + H+ + Nicotinamide adenine dinucleotide phosphate - reduced → 2-C-methyl-D-erythritol 4-phosphate + Nicotinamide adenine dinucleotide phosphate in the cytosol. 1-deoxy-D-xylulose reductoisomerase (EC 1.1.1.267), encoded by dxr.
- 2-C-methyl-D-erythritol 4-phosphate + CTP + H+ → 4-(cytidine 5'-diphospho)-2-C-methyl-D-erythritol + Diphosphate in the cytosol. 2-C-methyl-D-erythritol 4-phosphate cytidylyltransferase (EC 2.7.7.60), encoded by ispD.
- 4-(cytidine 5'-diphospho)-2-C-methyl-D-erythritol + ATP → 2-phospho-4-(cytidine 5'-diphospho)-2-C-methyl-D-erythritol + ADP + H+ in the cytosol. 4-(cytidine 5'-diphospho)-2-C-methyl-D-erythritol kinase (EC 2.7.1.148), encoded by ispE.
- 2-phospho-4-(cytidine 5'-diphospho)-2-C-methyl-D-erythritol → 2-C-methyl-D-erythritol 2,4-cyclodiphosphate + CMP in the cytosol. 2-C-methyl-D-erythritol 2,4-cyclodiphosphate synthase (EC 4.6.1.12), encoded by ispF.
- 2-C-methyl-D-erythritol 2,4-cyclodiphosphate + 2 Flavodoxin reduced + H+ → 2 Flavodoxin semi oxidized + 1-hydroxy-2-methyl-2-(E)-butenyl 4-diphosphate + H2O in the cytosol. 2C-methyl-D-erythritol 2,4 cyclodiphosphate dehydratase, encoded by (fldB and ispG) or (fldA and ispG).
- H+ + 1-hydroxy-2-methyl-2-(E)-butenyl 4-diphosphate + Nicotinamide adenine dinucleotide - reduced → Dimethylallyl diphosphate + H2O + Nicotinamide adenine dinucleotide in the cytosol. 1-hydroxy-2-methyl-2-(E)-butenyl 4-diphosphate reductase (dmpp) (EC 1.17.1.2), encoded by ispH.
- Dimethylallyl diphosphate + Isopentenyl diphosphate → Geranyl diphosphate + Diphosphate in the cytosol. Dimethylallyltranstransferase (EC 2.5.1.1), encoded by ispA.
- Geranyl diphosphate + Isopentenyl diphosphate → Farnesyl diphosphate + Diphosphate in the cytosol. Geranyltranstransferase (EC 2.5.1.10), encoded by ispA.
- Farnesyl diphosphate + H2O + Protoheme → Heme O + Diphosphate in the cytosol. Heme O synthase (EC 2.5.1.-), encoded by cyoE.
- Farnesyl diphosphate + 5 Isopentenyl diphosphate → All-trans-Octaprenyl diphosphate + 5 Diphosphate in the cytosol. Octaprenyl pyrophosphate synthase (EC 2.5.1.90), encoded by ispB.
- 1,4-Dihydroxy-2-naphthoate + H+ + All-trans-Octaprenyl diphosphate → 2-Demethylmenaquinol 8 + CO2 + Diphosphate in the cytosol. 1,4-dihydroxy-2-naphthoate octaprenyltransferase (EC 2.5.1.74), encoded by menA.
- 2-Demethylmenaquinol 8 + S-Adenosyl-L-methionine → S-Adenosyl-L-homocysteine + H+ + Menaquinol 8 in the cytosol. S-adenosylmethione:2-demthylmenaquinole methyltransferase (menaquinone 8) (EC 2.1.1.163), encoded by ubiE.
- 4-Hydroxybenzoate + All-trans-Octaprenyl diphosphate → 3-Octaprenyl-4-hydroxybenzoate + Diphosphate in the cytosol. Hydroxybenzoate octaprenyltransferase (EC 2.5.1.39), encoded by ubiA.
- 3-Octaprenyl-4-hydroxybenzoate + H+ → 2-Octaprenylphenol + CO2 in the cytosol. Octaprenyl-hydroxybenzoate decarboxylase (EC 4.1.1.98), encoded by ubiD and ubiX.
- 2-Octaprenylphenol + 0.5 O2 → 2-Octaprenyl-6-hydroxyphenol in the cytosol. 2-Octaprenylphenol hydroxylase, encoded by ubiB.
- 2-Octaprenyl-6-hydroxyphenol + S-Adenosyl-L-methionine → 2-Octaprenyl-6-methoxyphenol + S-Adenosyl-L-homocysteine + H+ in the cytosol. 2-octaprenyl-6-hydroxyphenol methylase (EC 2.1.1.222), encoded by ubiG.
- 2-Octaprenyl-6-methoxyphenol + 0.5 O2 → 2-Octaprenyl-6-methoxy-1,4-benzoquinol in the cytosol. 2-octaprenyl-6-methoxyphenol hydroxylase, encoded by ubiH.
- 2-Octaprenyl-6-methoxy-1,4-benzoquinol + S-Adenosyl-L-methionine → 2-Octaprenyl-3-methyl-6-methoxy- 1,4-benzoquinol + S-Adenosyl-L-homocysteine + H+ in the cytosol. 2-Octaprenyl-6-methoxy-benzoquinol methylase (EC 2.1.1.201), encoded by ubiE.
- 2-Octaprenyl-3-methyl-6-methoxy- 1,4-benzoquinol + 0.5 O2 → 2-Octaprenyl-3-methyl-5-hydroxy-6-methoxy-1,4-benzoquinol in the cytosol. 2-Octaprenyl-3-methyl-6-methoxy-1,4-benzoquinol hydroxylase, encoded by ubiF.
- 2-Octaprenyl-3-methyl-5-hydroxy-6-methoxy-1,4-benzoquinol + S-Adenosyl-L-methionine → S-Adenosyl-L-homocysteine + H+ + Ubiquinol-8 in the cytosol. 3-Dimethylubiquinonol 3-methyltransferase (EC 2.1.1.64), encoded by ubiG.
- 2-Octaprenyl-3-methyl-6-methoxy- 1,4-benzoquinol + 2 ATP + 3 H2O + Nicotinamide adenine dinucleotide → 2-Octaprenyl-3-methyl-5-hydroxy-6-methoxy-1,4-benzoquinol + 2 ADP + 3 H+ + Nicotinamide adenine dinucleotide - reduced + 2 Phosphate in the cytosol. 2-Octaprenyl-3-methyl-6-methoxy-1,4-benzoquinol hydroxylase (anaerobic), no gene assigned.
- 2-Octaprenyl-6-methoxyphenol + 2 ATP + 3 H2O + Nicotinamide adenine dinucleotide → 2-Octaprenyl-6-methoxy-1,4-benzoquinol + 2 ADP + 3 H+ + Nicotinamide adenine dinucleotide - reduced + 2 Phosphate in the cytosol. 2-octaprenyl-6-methoxyphenol hydroxylase (anaerobic), no gene assigned.
- 2-Octaprenylphenol + 2 ATP + 3 H2O + Nicotinamide adenine dinucleotide → 2-Octaprenyl-6-hydroxyphenol + 2 ADP + 3 H+ + Nicotinamide adenine dinucleotide - reduced + 2 Phosphate in the cytosol. 2-Octaprenylphenol hydroxylase (anaerobic), no gene assigned.
- Farnesyl diphosphate + 8 Isopentenyl diphosphate → 8 Diphosphate + Undecaprenyl diphosphate in the cytosol. Undecaprenyl diphosphate synthase (EC 2.5.1, 2.5.1.31, 2.5.1.), encoded by ispU.
- Isopentenyl diphosphate ⇌ Dimethylallyl diphosphate in the cytosol. Isopentenyl-diphosphate D-isomerase (EC 5.3.3.2), encoded by idi.
- H+ + 1-hydroxy-2-methyl-2-(E)-butenyl 4-diphosphate + Nicotinamide adenine dinucleotide - reduced → H2O + Isopentenyl diphosphate + Nicotinamide adenine dinucleotide in the cytosol. 1-hydroxy-2-methyl-2-(E)-butenyl 4-diphosphate reductase (ipdp) (EC 1.17.1.2), encoded by ispH.
- 1-deoxy-D-xylulose 5-phosphate + Nicotinamide adenine dinucleotide + O-Phospho-4-hydroxy-L-threonine → CO2 + H+ + 2 H2O + Nicotinamide adenine dinucleotide - reduced + Pyridoxine 5'-phosphate + Phosphate in the cytosol. Pyridoxine 5'-phosphate synthase, encoded by pdxA and pdxJ.
- Nicotinamide adenine dinucleotide + Pyridoxine 5'-phosphate → H+ + Nicotinamide adenine dinucleotide - reduced + Pyridoxal 5'-phosphate in the cytosol. Pyridoxine 5'-phosphate oxidase (anaerboic, no gene assigned.
- D-Alanine + Pyridoxal 5'-phosphate → Pyridoxamine 5'-phosphate + Pyruvate in the cytosol. D-alanine transaminase, encoded by glyA or ltaE.
- H2O + Pyridoxamine 5'-phosphate → Phosphate + Pyridoxamine in the cytosol. Hypothetical enyme (EC 3.1.3.74), no gene assigned.
- ATP + Pyridoxamine → ADP + H+ + Pyridoxamine 5'-phosphate in the cytosol. Pyridoxamine kinase (EC 2.7.1.35), encoded by pdxK.
- H2O + O2 + Pyridoxamine 5'-phosphate → Hydrogen peroxide + Ammonium + Pyridoxal 5'-phosphate in the cytosol. Pyridoxamine 5'-phosphate oxidase (EC 1.4.3.5), encoded by pdxH.
- L-Alanine + Pyridoxal 5'-phosphate → Pyridoxamine 5'-phosphate + Pyruvate in the cytosol. Alanine transaminase, encoded by ltaE or glyA.
- H2O + Pyridoxal 5'-phosphate → Phosphate + Pyridoxal in the cytosol. Pyridoxal 5-phosphate phosphatase (EC 3.1.3.74), encoded by cof or yigL or ybhA.
- ATP + Pyridoxal → ADP + H+ + Pyridoxal 5'-phosphate in the cytosol. Pyridoxal kinase (EC 2.7.1.35), encoded by pdxY or pdxK.
- O2 + Pyridoxine 5'-phosphate → Hydrogen peroxide + Pyridoxal 5'-phosphate in the cytosol. Pyridoxine 5'-phosphate oxidase (EC 1.4.3.5), encoded by pdxH.
- H2O + Pyridoxine 5'-phosphate → Phosphate + Pyridoxine in the cytosol. Pyridoxine 5-phosphate phosphatase (EC 3.1.3.74), encoded by ybhA.
- ATP + Pyridoxine → ADP + H+ + Pyridoxine 5'-phosphate in the cytosol. Pyridoxine kinase (EC 2.7.1.35), encoded by pdxK.
- ATP + Dehydroglycine + 1-deoxy-D-xylulose 5-phosphate + H+ + IscS with bound sulfur + Nicotinamide adenine dinucleotide phosphate - reduced → 4-Methyl-5-(2-phosphoethyl)-thiazole + AMP + CO2 + 2 H2O + IscS sulfur acceptor protein + Nicotinamide adenine dinucleotide phosphate + Diphosphate in the cytosol. Thiazole phosphate synthesis, encoded by iscS and thiF and thiH and thiI and thiS.
- 2-Methyl-4-amino-5-hydroxymethylpyrimidine diphosphate + 4-Methyl-5-(2-phosphoethyl)-thiazole + H+ → Diphosphate + Thiamin monophosphate in the cytosol. Thiamine-phosphate diphosphorylase (EC 2.5.1.3), encoded by thiE.
- ATP + Thiamin monophosphate → ADP + Thiamine diphosphate in the cytosol. Thiamine-phosphate kinase (EC 2.7.4.16), encoded by thiL.
- H2O + Thiamine diphosphate → H+ + Phosphate + Thiamin monophosphate in the cytosol. Thiamin pyrophosphatase (EC 3.6.1, 3.6.1.-, 3.6.1.15), encoded by nudJ.
- ADP + H+ + Thiamine diphosphate → Adenosine thiamine triphosphate + Phosphate in the cytosol. ThDP adenylyl transferase (EC 2.7.7), no gene assigned.
- L-Cysteine + IscS sulfur acceptor protein → L-Alanine + IscS with bound sulfur in the cytosol. ISC Cysteine desulfuration, encoded by iscS.
- L-Alanine + Pimeloyl-[acyl-carrier protein] → 8-Amino-7-oxononanoate + Acyl carrier protein + CO2 in the cytosol. 8-amino-7-oxononanoate synthase (EC 2.3.1.47), encoded by bioF.
- 8-Amino-7-oxononanoate + S-Adenosyl-L-methionine ⇌ S-Adenosyl-4-methylthio-2-oxobutanoate + 7,8-Diaminononanoate in the cytosol. Adenosylmethionine-8-amino-7-oxononanoate transaminase (EC 2.6.1.62), encoded by bioA.
- ATP + CO2 + 7,8-Diaminononanoate → ADP + Dethiobiotin + 3 H+ + Phosphate in the cytosol. Dethiobiotin synthase (EC 6.3.3.3), encoded by bioD.
- [2Fe-2S] iron-sulfur cluster + S-Adenosyl-L-methionine + Dethiobiotin → [2Fe-1S] desulfurated iron-sulfur cluster + Biotin + 5'-Deoxyadenosine + H+ + L-Methionine in the cytosol. Biotin synthase, encoded by bioB.
- [2Fe-1S] desulfurated iron-sulfur cluster + IscS with bound sulfur + IscU scaffold protein → 4 H+ + IscS sulfur acceptor protein + IscU with bound [2Fe-2S] cluster in the cytosol. ISC [2Fe-2S] regeneration, encoded by iscS and iscU.
- Flavin adenine dinucleotide reduced + 2 Fe2+ + 2 IscS with bound sulfur + IscU with bound [2Fe-2S] cluster → Flavin adenine dinucleotide oxidized + 6 H+ + 2 IscS sulfur acceptor protein + IscU with two bound [2Fe-2S] clusters in the cytosol. ISC [2Fe-2S] Synthesis II, encoded by cyaY and iscS and iscU.
- Flavin adenine dinucleotide reduced + 2 H+ + IscU with two bound [2Fe-2S] clusters → Flavin adenine dinucleotide oxidized + IscU with bound [4Fe-4S] cluster in the cytosol. ISC [4Fe-4S] Reduction, encoded by iscU.
- 4 H+ + IscU with bound [4Fe-4S] cluster → [4Fe-4S] iron-sulfur cluster + IscU scaffold protein in the cytosol. ISC [4Fe-4S] Transfer, encoded by iscA and iscU.
- 2 [4Fe-4S] iron-sulfur cluster + 2 H+ + Hydrogen peroxide → 2 [3Fe-4S] damaged iron-sulfur cluster + 2 Fe3+ + 2 H2O in the cytosol. Iron-sulfur cluster damage (peroxide, spontaneous), spontaneous (no gene).
- [3Fe-4S] damaged iron-sulfur cluster + Fe2+ → [4Fe-4S] iron-sulfur cluster in the cytosol. Iron-sulfur cluster repair, encoded by ytfE.
- 2 [4Fe-4S] iron-sulfur cluster + 2 H+ + 2 Nitric oxide → 2 [3Fe-4S] damaged iron-sulfur cluster + 2 Fe3+ + H2O + Nitrous oxide in the cytosol. Iron-sulfur cluster damage (nitrous oxide, spontaneous), spontaneous (no gene).
- Flavin adenine dinucleotide reduced + 2 Fe3+ → Flavin adenine dinucleotide oxidized + 2 Fe2+ + 2 H+ in the cytosol. Fe(III) reduction, encoded by fre.
- Fe2+ + Protoporphyrin → 2 H+ + Protoheme in the cytosol. Ferrochelatase (EC 4.99.1.1), encoded by hemH.
- Flavin adenine dinucleotide reduced + 2 Fe2+ + 2 IscS with bound sulfur + IscU scaffold protein → Flavin adenine dinucleotide oxidized + 6 H+ + 2 IscS sulfur acceptor protein + IscU with bound [2Fe-2S] cluster in the cytosol. ISC [2Fe-2S] Synthesis, encoded by cyaY and iscS and iscU.
- 4 H+ + IscU with bound [2Fe-2S] cluster → [2Fe-2S] iron-sulfur cluster + IscU scaffold protein in the cytosol. ISC [2Fe-2S] Transfer, encoded by iscA and iscU.
- ATP + Flavin adenine dinucleotide reduced + 2 Fe2+ + H2O + SufBCD scaffold complex + 2 SufSE with bound sulfur → ADP + Flavin adenine dinucleotide oxidized + 7 H+ + Phosphate + SufBCD with bound [2Fe-2S] cluster + 2 SufSE sulfur acceptor complex in the cytosol. SUF [2Fe-2S] Synthesis, encoded by cyaY and sufB and sufC and sufD and sufE and sufS.
- ATP + Flavin adenine dinucleotide reduced + 2 Fe2+ + H2O + SufBCD with bound [2Fe-2S] cluster + 2 SufSE with bound sulfur → ADP + Flavin adenine dinucleotide oxidized + 7 H+ + Phosphate + SufBCD with two bound [2Fe-2S] clusters + 2 SufSE sulfur acceptor complex in the cytosol. SUF [2Fe-2S] Synthesis II, encoded by cyaY and sufB and sufC and sufD and sufE and sufS.
- Flavin adenine dinucleotide reduced + 2 H+ + SufBCD with two bound [2Fe-2S] clusters → Flavin adenine dinucleotide oxidized + SufBCD with bound [4Fe-4S] cluster in the cytosol. SUF [4Fe-4S] Reduction, encoded by sufB and sufC and sufD.
- 4 H+ + SufBCD with bound [4Fe-4S] cluster → [4Fe-4S] iron-sulfur cluster + SufBCD scaffold complex in the cytosol. SUF [4Fe-4S] Transfer, encoded by sufA and sufB and sufC and sufD.
- [4Fe-4S] iron-sulfur cluster + 2 S-Adenosyl-L-methionine + H+ + Nicotinamide adenine dinucleotide + Octanoate (protein bound) → [2Fe-2S] iron-sulfur cluster + 2 5'-Deoxyadenosine + 2 Fe2+ + Lipoate (protein bound) + 2 L-Methionine + Nicotinamide adenine dinucleotide - reduced in the cytosol. Lipoate synthase, encoded by lipA.
- 5'-Deoxyadenosine + H2O → 5'-deoxyribose + Adenine in the cytosol. 5'-deoxyadenosine nuclosidase, encoded by mtn.
- Fe2+ + Sirohydrochlorin → 3 H+ + Siroheme in the cytosol. Sirohydrochlorin ferrochelatase (EC 4.99.1.4), encoded by cysG.
- [2Fe-1S] desulfurated iron-sulfur cluster + ATP + H2O + SufBCD scaffold complex + SufSE with bound sulfur → ADP + 5 H+ + Phosphate + SufBCD with bound [2Fe-2S] cluster + SufSE sulfur acceptor complex in the cytosol. SUF [2Fe-2S] regeneration, encoded by sufB and sufC and sufD and sufE and sufS.
- 4 H+ + SufBCD with bound [2Fe-2S] cluster → [2Fe-2S] iron-sulfur cluster + SufBCD scaffold complex in the cytosol. SUF [2Fe-2S] Transfer, encoded by sufA and sufB and sufC and sufD.
- L-Cysteine + SufSE sulfur acceptor complex → L-Alanine + SufSE with bound sulfur in the cytosol. SUF Cysteine desulfuration, encoded by sufE and sufS.
- IscS with bound sulfur + MoaD Protein with bound AMP + Nicotinamide adenine dinucleotide - reduced → AMP + IscS sulfur acceptor protein + MoaD Protein with thiocarboxylate + Nicotinamide adenine dinucleotide in the cytosol. MoaD sulfuration (nadh, assumed), encoded by iscS and moaD.
- Cyclic pyranopterin monophosphate + Cu2+ + 2 MoaD Protein with thiocarboxylate → 5 H+ + 2 MoaD Protein with carboxylate + Molybdopterin in the cytosol. Molybdopterin synthase, encoded by moaD and moaE.
- ATP + H+ + MoaD Protein with carboxylate → MoaD Protein with bound AMP + Diphosphate in the cytosol. Molybdopterin synthase sulfurylase, encoded by moeB.
- ATP + H+ + Molybdopterin → Adenylated molybdopterin + Diphosphate in the cytosol. Molybdopterin adenylyltransferase (EC 2.7.7.75), encoded by mog.
- Molybdenum cofactor + Adenylated molybdopterin → AMP + Bis-molybdenum cofactor + Cu2+ in the cytosol. Bis-molybdenum cofactor synthase, encoded by moeA.
- Bis-molybdenum cofactor + GTP + H+ → Bis-molybdopterin mono-guanine dinucleotide + Diphosphate in the cytosol. Bis-molybdopterin guanine dinucleotide synthase (single GDP), encoded by mobA or (mobA and mobB).
- Bis-molybdopterin mono-guanine dinucleotide + GTP + H+ → Bis-molybdopterin guanine dinucleotide + Diphosphate in the cytosol. Bis-molybdopterin guanine dinucleotide synthase, encoded by mobA or (mobA and mobB).
- Adenylated molybdopterin + Tungsten binding cofactor → AMP + Tungsten bispterin cofactor + Cu2+ in the cytosol. Tungsten bispterin cofactor synthase, encoded by moeA.
- Tungsten bispterin cofactor + GTP + H+ → Tungsten bispterin cofactor mono-guanine dinucleotide + Diphosphate in the cytosol. Tungsten bispterin guanine dinucleotide synthase (single GDP), encoded by mobA or (mobA and mobB).
- Tungsten bispterin cofactor mono-guanine dinucleotide + GTP + H+ → Tungsten bispterin cofactor guanine dinucleotide + Diphosphate in the cytosol. Tungsten bispterin guanine dinucleotide synthase, encoded by mobA or (mobA and mobB).
- 2 H+ + Molybdate + Adenylated molybdopterin → AMP + Cu2+ + H2O + Molybdenum cofactor in the cytosol. Molybdenum cofactor synthase, encoded by moeA.
- CTP + H+ + Molybdenum cofactor → Molybdopterin cytosine dinucleotide + Diphosphate in the cytosol. Molybdopterin cytidine dinucleotide synthase, encoded by mocA.
- GTP + H+ + Molybdenum cofactor → Molybdopterin guanine dinucleotide + Diphosphate in the cytosol. Molybdopterin guanine dinucleotide synthase, encoded by mobA or (mobA and mobB).
- 2 H+ + Adenylated molybdopterin + Tungstate → AMP + Cu2+ + H2O + Tungsten binding cofactor in the cytosol. Tungsten pterin cofactor synthase, encoded by moeA.
- ATP + L-Cysteine + L-Glutamate → ADP + Gamma-L-Glutamyl-L-cysteine + H+ + Phosphate in the cytosol. Gamma-glutamylcysteine synthetase (EC 6.3.2.2), encoded by gshA.
- ATP + Gamma-L-Glutamyl-L-cysteine + Glycine → ADP + Reduced glutathione + H+ + Phosphate in the cytosol. Glutathione synthetase (EC 6.3.2.3), encoded by gshB.
- Formaldehyde + Reduced glutathione ⇌ Hydroxymethylglutathione in the cytosol. Formaldehyde glutathione ligase (spontaneous) (EC 4.4.1.22), spontaneous (no gene).
- Hydroxymethylglutathione + Nicotinamide adenine dinucleotide ⇌ S-Formylglutathione + H+ + Nicotinamide adenine dinucleotide - reduced in the cytosol. Formaldehyde dehydrogenase (EC 1.1.1, 1.1.1.284), encoded by frmA.
- S-Formylglutathione + H2O → Formate + Reduced glutathione + H+ in the cytosol. S-Formylglutathione hydralase (EC 3.1.2.12), encoded by yeiG or frmB.
- Oxidized glutathione + H+ + Nicotinamide adenine dinucleotide phosphate - reduced ⇌ 2 Reduced glutathione + Nicotinamide adenine dinucleotide phosphate in the cytosol. Glutathione oxidoreductase (EC 1.8.1.7), encoded by gor.
- ATP + L-Glutamate + TRNA (Glu) → AMP + L-Glutamyl-tRNA(Glu) + Diphosphate in the cytosol. Glutamyl-tRNA synthetase (EC 6.1.1, 6.1.1.17, 6.1.1.24), encoded by gltX.
- L-Glutamyl-tRNA(Glu) + H+ + Nicotinamide adenine dinucleotide phosphate - reduced → L-Glutamate 1-semialdehyde + Nicotinamide adenine dinucleotide phosphate + TRNA (Glu) in the cytosol. Glutamyl-tRNA reductase (EC 1.2.1.70), encoded by hemA.
- L-Glutamate 1-semialdehyde ⇌ 5-Amino-4-oxopentanoate in the cytosol. Glutamate-1-semialdehyde aminotransferase (EC 5.4.3.8), encoded by hemL.
- 2 5-Amino-4-oxopentanoate → H+ + 2 H2O + Porphobilinogen in the cytosol. Porphobilinogen synthase (EC 4.2.1.24), encoded by hemB.
- H2O + 4 Porphobilinogen → Hydroxymethylbilane + 4 Ammonium in the cytosol. Hydroxymethylbilane synthase (EC 2.5.1.61, 4.3.1.8), encoded by hemC.
- Hydroxymethylbilane → H2O + Uroporphyrinogen III in the cytosol. Uroporphyrinogen-III synthase (EC 4.2.1.75), encoded by hemD.
- 2 S-Adenosyl-L-methionine + Uroporphyrinogen III → 2 S-Adenosyl-L-homocysteine + Dihydrosirohydrochlorin + H+ in the cytosol. Uroporphyrinogen methyltransferase (EC 2.1.1.107), encoded by hemX or cysG.
- Dihydrosirohydrochlorin + Nicotinamide adenine dinucleotide → H+ + Nicotinamide adenine dinucleotide - reduced + Sirohydrochlorin in the cytosol. Sirohydrochlorin dehydrogenase (NAD) (EC 1.3.1.76), encoded by cysG.
- 4 H+ + Uroporphyrinogen III → 4 CO2 + Coproporphyrinogen III in the cytosol. Uroporphyrinogen decarboxylase (uroporphyrinogen III) (EC 4.1.1.37), encoded by hemE.
- Coproporphyrinogen III + 2 H+ + O2 → 2 CO2 + 2 H2O + Protoporphyrinogen IX in the cytosol. Coproporphyrinogen oxidase (O2 required) (EC 1.3.3.3), encoded by hemF.